P3_G9 (Mvgnu/glyclact): Central Metabolism
Organism: an organism or community that the file does not name
4 reactions and 6 genes.
The model file names no subsystems; reactions are grouped by the subsystem or pathway that their identifiers have in BiGG, VMH, KEGG or MetaCyc, so a group may be only a fragment of its pathway.

1. 1,3-propanediol dehydrogenase, EC 1.1.1.202
   3-Hydroxypropanal + H+ + Nicotinamide adenine dinucleotide - reduced ⇌ 1,3-Propanediol + Nicotinamide adenine dinucleotide  (cytosol)

2. Isobutyryl-CoA mutase, EC 5.4.99.13
   Butanoyl-CoA ⇌ Isobutyryl-CoA  (cytosol)
   Genes: FAFGDGMC_00531

3. Inositol 2-dehydrogenase, EC 1.1.1.18
   Myo-Inositol + Nicotinamide adenine dinucleotide → 2-Inosose + H+ + Nicotinamide adenine dinucleotide - reduced  (cytosol)
   Genes: FAFGDGMC_04715 or FAFGDGMC_05096 or FAFGDGMC_05237 or FAFGDGMC_05748

4. Pyruvate,phosphate dikinase., EC 2.7.9.1
   ATP + Phosphate + Pyruvate → AMP + H+ + Phosphoenolpyruvate + Diphosphate  (cytosol)
   Genes: FAFGDGMC_06567